One subsystem of 1852362.3 (emmamglass/ProbioticsAndWomensHealth), a genome-scale metabolic model of Bacteroides ihuae: 7 reactions and 22 genes.
The model file names no subsystems; reactions are grouped by the subsystem or pathway that their identifiers have in BiGG, VMH, KEGG or MetaCyc, so a group may be only a fragment of its pathway.
Identifiers like nmv:NITMOv2_0338 are KEGG genes, often of other species, which seem to stand in for this genome's matching genes.

1. ATP:selenate adenylyltransferase, EC 2.7.7.4
   Selenate + ATP <=> PPi + Adenylylselenate  (cytosol)
   Genes: nmv:NITMOv2_0338 or apb:SAR116_1532 or vas:GT360_01800 or pmob:HG718_01310 or vbs:EGM51_08065 or aol:S58_11700 or gxl:H845_1736 or gak:X907_0578 or swp:swp_1589

2. Hydrogen selenide:NADP+ oxidoreductase, EC 1.8.1.-, 1.8.1.9
   Selenite + 3 NADPH + 4 H+ <=> 3 H2O + 3 NADP + Selenide  (cytosol)
   Genes: mgi:Mflv_0987 or mkn:MKAN_27165 or bcel:BcellWH2_04345 or tfa:BW733_11380 or mhad:B586_16720

3. Selenide,Water Dikinase, EC 2.7.9.3
   Selenide + H2O + ATP <=> Selenophosphate + Phosphate + AMP + H+  (cytosol)
   Genes: amr:AM1_1417

4. methaneselenol:NADP+ oxidoreductase, EC 1.8.1.9
   Methylselenic acid + 2 NADPH + 3 H+ <=> Methaneselenol + 2 H2O + 2 NADP  (cytosol)
   Genes: mgi:Mflv_0987 or mkn:MKAN_27165 or bcel:BcellWH2_04345 or tfa:BW733_11380 or mhad:B586_16720

5. Selenomethionine methanethiol-lyase (deaminating), EC 4.4.1.1, 4.4.1.11
   Selenomethionine + H2O <=> Methaneselenol + NH3 + 2-Oxobutyrate  (cytosol)
   Genes: cbi:CLJ_B0032

6. Selenocystathionine L-homocysteine-lyase (deaminating), EC 4.4.1.8
   Selenocystathionine + H2O <=> NH3 + Pyruvate + Selenohomocysteine  (cytosol)
   Genes: bfr:BF0990

7. 5-methyltetrahydropteroyltri-L-glutamate:L-selenohomocysteine Se-methyltransferase, EC 2.1.1.13, 2.1.1.14
   5-Methyltetrahydropteroyltri-L-glutamate + Selenohomocysteine <=> Tetrahydropteroyltri-L-glutamate + Selenomethionine  (cytosol)
   Genes: daa:AKL17_2636 or bfs:BF9343_2611 or bfs:BF9343_2953 or chry:CEY12_05320 or pdi:BDI_0415

Subsystem: Selenocompound metabolism